Metabolic pathways - Selenomonas ruminantium subsp. lactilytica (part 1 of 6)
KEGG pathway sri01100
Organism: Selenomonas ruminantium subsp. lactilytica (Prokaryotes > Bacteria > other Bacillota > Selenomonas)
Derived from the reference map by orthology, which does not show that the pathway is active here.
Class: Pathway map

Fatty acid biosynthesis, elongation (module M00083, complete in this genome):
1) Acetyl-[acyl-carrier protein] + Malonyl-[acyl-carrier protein] <=> Acetoacetyl-[acp]. Acetyl-[acyl-carrier protein] + Malonyl-[acyl-carrier protein] <=> Acetoacetyl-[acp] + CO2 + Acyl-carrier protein (R04355, EC 2.3.1.179). Catalysed by 3-oxoacyl-[acyl-carrier-protein] synthase II: fabF (SELR_07350).
2) Acetoacetyl-[acp] <=> (3R)-3-Hydroxybutanoyl-[acyl-carrier protein]. (3R)-3-Hydroxybutanoyl-[acyl-carrier protein] + NADP+ <=> Acetoacetyl-[acp] + NADPH + H+ (R04533, EC 1.1.1.100). Catalysed by 3-oxoacyl-[acyl-carrier protein] reductase: fabG (SELR_07320).
3) (3R)-3-Hydroxybutanoyl-[acyl-carrier protein] <=> But-2-enoyl-[acyl-carrier protein]. (3R)-3-Hydroxybutanoyl-[acyl-carrier protein] <=> But-2-enoyl-[acyl-carrier protein] + H2O (R04428, EC 4.2.1.59). Catalysed by 3-hydroxyacyl-[acyl-carrier-protein] dehydratase: fabZ (SELR_25980).
4) But-2-enoyl-[acyl-carrier protein] <=> Butyryl-[acp]. Butyryl-[acp] + NAD+ <=> But-2-enoyl-[acyl-carrier protein] + NADH + H+ (R04429, EC 1.3.1.9). Catalysed by enoyl-[acyl-carrier protein] reductase II: fabK (SELR_07300).
5) Butyryl-[acp] + Malonyl-[acyl-carrier protein] <=> 3-Oxohexanoyl-[acp]. Butyryl-[acp] + Malonyl-[acyl-carrier protein] <=> 3-Oxohexanoyl-[acp] + CO2 + Acyl-carrier protein (R04952, EC 2.3.1.179). Catalysed by 3-oxoacyl-[acyl-carrier-protein] synthase II: fabF.
6) 3-Oxohexanoyl-[acp] <=> (3R)-3-Hydroxyhexanoyl-[acyl-carrier protein]. (3R)-3-Hydroxyhexanoyl-[acyl-carrier protein] + NADP+ <=> 3-Oxohexanoyl-[acp] + NADPH + H+ (R04953, EC 1.1.1.100). Catalysed by 3-oxoacyl-[acyl-carrier protein] reductase: fabG.
7) (3R)-3-Hydroxyhexanoyl-[acyl-carrier protein] <=> trans-Hex-2-enoyl-[acp]. (3R)-3-Hydroxyhexanoyl-[acyl-carrier protein] <=> trans-Hex-2-enoyl-[acp] + H2O (R04954, EC 4.2.1.59). Catalysed by 3-hydroxyacyl-[acyl-carrier-protein] dehydratase: fabZ.
8) trans-Hex-2-enoyl-[acp] <=> Hexanoyl-[acp]. Hexanoyl-[acp] + NAD+ <=> trans-Hex-2-enoyl-[acp] + NADH + H+ (R04955, EC 1.3.1.9). Catalysed by enoyl-[acyl-carrier protein] reductase II: fabK.
9) Hexanoyl-[acp] + Malonyl-[acyl-carrier protein] <=> 3-Oxooctanoyl-[acp]. Hexanoyl-[acp] + Malonyl-[acyl-carrier protein] <=> 3-Oxooctanoyl-[acp] + CO2 + Acyl-carrier protein (R04957, EC 2.3.1.179). Catalysed by 3-oxoacyl-[acyl-carrier-protein] synthase II: fabF.
10) 3-Oxooctanoyl-[acp] <=> (3R)-3-Hydroxyoctanoyl-[acyl-carrier protein]. (3R)-3-Hydroxyoctanoyl-[acyl-carrier protein] + NADP+ <=> 3-Oxooctanoyl-[acp] + NADPH + H+ (R04536, EC 1.1.1.100). Catalysed by 3-oxoacyl-[acyl-carrier protein] reductase: fabG.
11) (3R)-3-Hydroxyoctanoyl-[acyl-carrier protein] <=> trans-Oct-2-enoyl-[acp]. (3R)-3-Hydroxyoctanoyl-[acyl-carrier protein] <=> trans-Oct-2-enoyl-[acp] + H2O (R04537, EC 4.2.1.59). Catalysed by 3-hydroxyacyl-[acyl-carrier-protein] dehydratase: fabZ.
12) trans-Oct-2-enoyl-[acp] <=> Octanoyl-[acp]. Octanoyl-[acp] + NAD+ <=> trans-Oct-2-enoyl-[acp] + NADH + H+ (R04958, EC 1.3.1.9). Catalysed by enoyl-[acyl-carrier protein] reductase II: fabK.
13) Octanoyl-[acp] + Malonyl-[acyl-carrier protein] <=> 3-Oxodecanoyl-[acp]. Octanoyl-[acp] + Malonyl-[acyl-carrier protein] <=> 3-Oxodecanoyl-[acp] + CO2 + Acyl-carrier protein (R04960, EC 2.3.1.179). Catalysed by 3-oxoacyl-[acyl-carrier-protein] synthase II: fabF.
14) 3-Oxodecanoyl-[acp] <=> (3R)-3-Hydroxydecanoyl-[acyl-carrier protein]. (3R)-3-Hydroxydecanoyl-[acyl-carrier protein] + NADP+ <=> 3-Oxodecanoyl-[acp] + NADPH (R04534, EC 1.1.1.100). Catalysed by 3-oxoacyl-[acyl-carrier protein] reductase: fabG.
15) (3R)-3-Hydroxydecanoyl-[acyl-carrier protein] <=> trans-Dec-2-enoyl-[acp]. (3R)-3-Hydroxydecanoyl-[acyl-carrier protein] <=> trans-Dec-2-enoyl-[acp] + H2O (R04535, EC 4.2.1.59). Catalysed by 3-hydroxyacyl-[acyl-carrier-protein] dehydratase: fabZ.
16) trans-Dec-2-enoyl-[acp] <=> Decanoyl-[acp]. Decanoyl-[acp] + NAD+ <=> trans-Dec-2-enoyl-[acp] + NADH + H+ (R04961, EC 1.3.1.9). Catalysed by enoyl-[acyl-carrier protein] reductase II: fabK.
17) Decanoyl-[acp] + Malonyl-[acyl-carrier protein] <=> 3-Oxododecanoyl-[acp]. Decanoyl-[acp] + Malonyl-[acyl-carrier protein] <=> 3-Oxododecanoyl-[acp] + CO2 + Acyl-carrier protein (R04963, EC 2.3.1.179). Catalysed by 3-oxoacyl-[acyl-carrier-protein] synthase II: fabF.
18) 3-Oxododecanoyl-[acp] <=> (3R)-3-Hydroxydodecanoyl-[acyl-carrier protein]. (3R)-3-Hydroxydodecanoyl-[acyl-carrier protein] + NADP+ <=> 3-Oxododecanoyl-[acp] + NADPH + H+ (R04964, EC 1.1.1.100). Catalysed by 3-oxoacyl-[acyl-carrier protein] reductase: fabG.
19) (3R)-3-Hydroxydodecanoyl-[acyl-carrier protein] <=> trans-Dodec-2-enoyl-[acp]. (3R)-3-Hydroxydodecanoyl-[acyl-carrier protein] <=> trans-Dodec-2-enoyl-[acp] + H2O (R04965, EC 4.2.1.59). Catalysed by 3-hydroxyacyl-[acyl-carrier-protein] dehydratase: fabZ.
20) trans-Dodec-2-enoyl-[acp] <=> Dodecanoyl-[acyl-carrier protein]. Dodecanoyl-[acyl-carrier protein] + NAD+ <=> trans-Dodec-2-enoyl-[acp] + NADH + H+ (R04724, EC 1.3.1.9). Catalysed by enoyl-[acyl-carrier protein] reductase II: fabK.
21) Dodecanoyl-[acyl-carrier protein] + Malonyl-[acyl-carrier protein] <=> 3-Oxotetradecanoyl-[acp]. Dodecanoyl-[acyl-carrier protein] + Malonyl-[acyl-carrier protein] <=> 3-Oxotetradecanoyl-[acp] + CO2 + Acyl-carrier protein (R04726, EC 2.3.1.179). Catalysed by 3-oxoacyl-[acyl-carrier-protein] synthase II: fabF.
22) 3-Oxotetradecanoyl-[acp] <=> (3R)-3-Hydroxytetradecanoyl-[acyl-carrier protein]. (3R)-3-Hydroxytetradecanoyl-[acyl-carrier protein] + NADP+ <=> 3-Oxotetradecanoyl-[acp] + NADPH + H+ (R04566, EC 1.1.1.100). Catalysed by 3-oxoacyl-[acyl-carrier protein] reductase: fabG.
23) (3R)-3-Hydroxytetradecanoyl-[acyl-carrier protein] <=> trans-Tetradec-2-enoyl-[acp]. (3R)-3-Hydroxytetradecanoyl-[acyl-carrier protein] <=> trans-Tetradec-2-enoyl-[acp] + H2O (R04568, EC 4.2.1.59). Catalysed by 3-hydroxyacyl-[acyl-carrier-protein] dehydratase: fabZ.
24) trans-Tetradec-2-enoyl-[acp] <=> Tetradecanoyl-[acp]. Tetradecanoyl-[acp] + NAD+ <=> trans-Tetradec-2-enoyl-[acp] + NADH + H+ (R04966, EC 1.3.1.9). Catalysed by enoyl-[acyl-carrier protein] reductase II: fabK.
25) Tetradecanoyl-[acp] + Malonyl-[acyl-carrier protein] <=> 3-Oxohexadecanoyl-[acp]. Tetradecanoyl-[acp] + Malonyl-[acyl-carrier protein] <=> 3-Oxohexadecanoyl-[acp] + CO2 + Acyl-carrier protein (R04968, EC 2.3.1.179). Catalysed by 3-oxoacyl-[acyl-carrier-protein] synthase II: fabF.
26) 3-Oxohexadecanoyl-[acp] <=> (3R)-3-Hydroxypalmitoyl-[acyl-carrier protein]. (3R)-3-Hydroxypalmitoyl-[acyl-carrier protein] + NADP+ <=> 3-Oxohexadecanoyl-[acp] + NADPH + H+ (R04543, EC 1.1.1.100). Catalysed by 3-oxoacyl-[acyl-carrier protein] reductase: fabG.
27) (3R)-3-Hydroxypalmitoyl-[acyl-carrier protein] <=> trans-Hexadec-2-enoyl-[acp]. (3R)-3-Hydroxypalmitoyl-[acyl-carrier protein] <=> trans-Hexadec-2-enoyl-[acp] + H2O (R04544, EC 4.2.1.59). Catalysed by 3-hydroxyacyl-[acyl-carrier-protein] dehydratase: fabZ.
28) trans-Hexadec-2-enoyl-[acp] <=> Hexadecanoyl-[acp]. Hexadecanoyl-[acp] + NAD+ <=> trans-Hexadec-2-enoyl-[acp] + NADH + H+ (R04969, EC 1.3.1.9). Catalysed by enoyl-[acyl-carrier protein] reductase II: fabK.

Cobalamin biosynthesis, anaerobic, uroporphyrinogen III => sirohydrochlorin => cobyrinate a,c-diamide (module M00924, complete in this genome):
1) Uroporphyrinogen III <=> Precorrin 2. 2 S-Adenosyl-L-methionine + Uroporphyrinogen III <=> 2 S-Adenosyl-L-homocysteine + Precorrin 2 (R03194, EC 2.1.1.107). Catalysed by uroporphyrinogen III methyltransferase / synthase: hemD (SELR_23810).
2) Precorrin 2 <=> Sirohydrochlorin. Precorrin 2 + NAD+ <=> Sirohydrochlorin + NADH + H+ (R03947, EC 1.3.1.76). Catalysed by precorrin-2 dehydrogenase: SELR_23840.
3) Sirohydrochlorin <=> Cobalt-sirohydrochlorin. Sirohydrochlorin + Cobalt ion <=> Cobalt-sirohydrochlorin + 2 H+ (R05807, EC 4.99.1.3). Catalysed by sirohydrochlorin cobaltochelatase: cbiK (SELR_08950), cbiK (SELR_17050).
4) Cobalt-sirohydrochlorin <=> Cobalt-factor III. Cobalt-sirohydrochlorin + S-Adenosyl-L-methionine <=> Cobalt-factor III + S-Adenosyl-L-homocysteine (R05808, EC 2.1.1.151). Catalysed by precorrin-2/cobalt-factor-2 C20-methyltransferase: cbiL (SELR_17040).
5) Cobalt-factor III <=> Cobalt-precorrin 4. S-Adenosyl-L-methionine + Cobalt-factor III + Reduced acceptor <=> S-Adenosyl-L-homocysteine + Cobalt-precorrin 4 + Acceptor (R11580, EC 2.1.1.272). Catalysed by precorrin-3B C17-methyltransferase / cobalt-factor III methyltransferase: cbiH (SELR_08790).
6) Cobalt-precorrin 4 <=> Cobalt-precorrin 5A. Cobalt-precorrin 4 + S-Adenosyl-L-methionine <=> Cobalt-precorrin 5A + S-Adenosyl-L-homocysteine (R05810, EC 2.1.1.271). Catalysed by precorrin-4/cobalt-precorrin-4 C11-methyltransferase: cbiF (SELR_08770).
7) Cobalt-precorrin 5A <=> Cobalt-precorrin 5B. Cobalt-precorrin 5A + H2O <=> Cobalt-precorrin 5B + Acetaldehyde (R07772, EC 3.7.1.12). Catalysed by cobalt-precorrin 5A hydrolase: cbiG (SELR_08780).
8) Cobalt-precorrin 5B <=> Cobalt-precorrin 6. Cobalt-precorrin 5B + S-Adenosyl-L-methionine <=> Cobalt-precorrin 6 + S-Adenosyl-L-homocysteine (R07773, EC 2.1.1.195). Catalysed by cobalt-precorrin-5B (C1)-methyltransferase: chiD (SELR_17480).
9) Cobalt-precorrin 6 <=> Cobalt-dihydro-precorrin 6. Cobalt-precorrin 6 + NADH + H+ <=> Cobalt-dihydro-precorrin 6 + NAD+ (R05812, EC 1.3.1.106). Catalysed by precorrin-6A/cobalt-precorrin-6A reductase: cbiJ (SELR_08800).
10) Cobalt-dihydro-precorrin 6 <=> Cobalt-precorrin 7. Cobalt-dihydro-precorrin 6 + S-Adenosyl-L-methionine <=> Cobalt-precorrin 7 + S-Adenosyl-L-homocysteine + CO2 (R07774, EC 2.1.1.196). Catalysed by cobalt-precorrin-6B (C15)-methyltransferase: chiT (SELR_08760).
11) Cobalt-precorrin 7 <=> Cobalt-precorrin 8. Cobalt-precorrin 7 + S-Adenosyl-L-methionine <=> Cobalt-precorrin 8 + S-Adenosyl-L-homocysteine (R07775, EC 2.1.1.289). Catalysed by cobalt-precorrin-7 (C5)-methyltransferase: cbiE (SELR_17450).
12) Cobalt-precorrin 8 <=> Cobyrinate (R05814, EC 5.4.99.60). Catalysed by precorrin-8X/cobalt-precorrin-8 methylmutase: cbiC (SELR_09240).
13) Cobyrinate <=> Cob(II)yrinate a,c diamide. Cobyrinate + 2 L-Glutamine + 2 ATP + 2 H2O <=> Cob(II)yrinate a,c diamide + 2 L-Glutamate + 2 ADP + 2 Orthophosphate (R05815, EC 6.3.5.11). Catalysed by cobyrinic acid a,c-diamide synthase: cbiA (SELR_20700).

Valine/isoleucine biosynthesis, pyruvate => valine / 2-oxobutanoate => isoleucine (module M00019, complete in this genome):
1) Pyruvate <=> (S)-2-Acetolactate. (S)-2-Acetolactate + CO2 <=> 2 Pyruvate (R00226, EC 2.2.1.6). Catalysed by acetolactate synthase I/II/III large subunit: ilvB (SELR_01810), ilvB (SELR_16410); acetolactate synthase I/III small subunit: ilvH (SELR_01820), ilvH (SELR_16460).
2) (S)-2-Acetolactate <=> 3-Hydroxy-3-methyl-2-oxobutanoic acid (R05071, EC 1.1.1.86). Catalysed by ketol-acid reductoisomerase: ilvC (SELR_16450).
3) 3-Hydroxy-3-methyl-2-oxobutanoic acid => (R)-2,3-Dihydroxy-3-methylbutanoate. (R)-2,3-Dihydroxy-3-methylbutanoate + NADP+ <=> 3-Hydroxy-3-methyl-2-oxobutanoic acid + NADPH + H+ (R04440, EC 1.1.1.86). Catalysed by ketol-acid reductoisomerase: ilvC.
Alternative to steps 2-3: (S)-2-Acetolactate => (R)-2,3-Dihydroxy-3-methylbutanoate. (R)-2,3-Dihydroxy-3-methylbutanoate + NADP+ <=> (S)-2-Acetolactate + NADPH + H+ (R04439, EC 1.1.1.86). Catalysed by ketol-acid reductoisomerase: ilvC.
4) (R)-2,3-Dihydroxy-3-methylbutanoate <=> 3-Methyl-2-oxobutanoic acid. (R)-2,3-Dihydroxy-3-methylbutanoate <=> 3-Methyl-2-oxobutanoic acid + H2O (R04441, EC 4.2.1.9). Catalysed by dihydroxy-acid dehydratase: ilvD (SELR_16940).
5) 3-Methyl-2-oxobutanoic acid <=> L-Valine. L-Valine + 2-Oxoglutarate <=> 3-Methyl-2-oxobutanoic acid + L-Glutamate (R01214, EC 2.6.1.42). Catalysed by branched-chain amino acid aminotransferase: ilvE (SELR_16930), ilvE (SELR_17360).
6) New starting compound: 2-Oxobutanoate <=> (S)-2-Aceto-2-hydroxybutanoate. Pyruvate + 2-Oxobutanoate <=> (S)-2-Aceto-2-hydroxybutanoate + CO2 (R08648, EC 2.2.1.6). Catalysed by acetolactate synthase I/II/III large subunit: ilvB; acetolactate synthase I/III small subunit: ilvH.
7) (S)-2-Aceto-2-hydroxybutanoate <=> (R)-3-Hydroxy-3-methyl-2-oxopentanoate (R05069, EC 1.1.1.86). Catalysed by ketol-acid reductoisomerase: ilvC.
8) (R)-3-Hydroxy-3-methyl-2-oxopentanoate => (R)-2,3-Dihydroxy-3-methylpentanoate. (R)-2,3-Dihydroxy-3-methylpentanoate + NADP+ <=> (R)-3-Hydroxy-3-methyl-2-oxopentanoate + NADPH + H+ (R05068, EC 1.1.1.86). Catalysed by ketol-acid reductoisomerase: ilvC.
9) (R)-2,3-Dihydroxy-3-methylpentanoate <=> (S)-3-Methyl-2-oxopentanoic acid. (R)-2,3-Dihydroxy-3-methylpentanoate <=> (S)-3-Methyl-2-oxopentanoic acid + H2O (R05070, EC 4.2.1.9). Catalysed by dihydroxy-acid dehydratase: ilvD.
10) (S)-3-Methyl-2-oxopentanoic acid <=> L-Isoleucine. L-Isoleucine + 2-Oxoglutarate <=> (S)-3-Methyl-2-oxopentanoic acid + L-Glutamate (R02199, EC 2.6.1.42). Catalysed by branched-chain amino acid aminotransferase: ilvE.

Histidine biosynthesis, PRPP => histidine (module M00026, complete in this genome):
1) 5-Phospho-alpha-D-ribose 1-diphosphate <=> 1-(5-Phospho-D-ribosyl)-ATP. 1-(5-Phospho-D-ribosyl)-ATP + Diphosphate <=> ATP + 5-Phospho-alpha-D-ribose 1-diphosphate (R01071, EC 2.4.2.17). Catalysed by ATP phosphoribosyltransferase: hisG (SELR_15170); ATP phosphoribosyltransferase regulatory subunit: hisZ (SELR_15190).
2) 1-(5-Phospho-D-ribosyl)-ATP <=> Phosphoribosyl-AMP. 1-(5-Phospho-D-ribosyl)-ATP + H2O <=> Phosphoribosyl-AMP + Diphosphate (R04035, EC 3.6.1.31). Catalysed by phosphoribosyl-AMP cyclohydrolase / phosphoribosyl-ATP pyrophosphohydrolase: hisIE (SELR_15780).
3) Phosphoribosyl-AMP <=> 5-(5-Phospho-D-ribosylaminoformimino)-1-(5-phosphoribosyl)-imidazole-4-carboxamide. Phosphoribosyl-AMP + H2O <=> 5-(5-Phospho-D-ribosylaminoformimino)-1-(5-phosphoribosyl)-imidazole-4-carboxamide (R04037, EC 3.5.4.19). Catalysed by phosphoribosyl-AMP cyclohydrolase / phosphoribosyl-ATP pyrophosphohydrolase: hisIE.
4) 5-(5-Phospho-D-ribosylaminoformimino)-1-(5-phosphoribosyl)-imidazole-4-carboxamide <=> N-(5'-Phospho-D-1'-ribulosylformimino)-5-amino-1-(5''-phospho-D-ribosyl)-4-imidazolecarboxamide (R04640, EC 5.3.1.16). Catalysed by phosphoribosylformimino-5-aminoimidazole carboxamide ribotide isomerase: hisA (SELR_15120).
5) N-(5'-Phospho-D-1'-ribulosylformimino)-5-amino-1-(5''-phospho-D-ribosyl)-4-imidazolecarboxamide <=> D-erythro-1-(Imidazol-4-yl)glycerol 3-phosphate. N-(5'-Phospho-D-1'-ribulosylformimino)-5-amino-1-(5''-phospho-D-ribosyl)-4-imidazolecarboxamide + L-Glutamine <=> D-erythro-1-(Imidazol-4-yl)glycerol 3-phosphate + 1-(5'-Phosphoribosyl)-5-amino-4-imidazolecarboxamide + L-Glutamate (R04558, EC 4.3.2.10). Catalysed by imidazole glycerol-phosphate synthase subunit HisF: hisF (SELR_15790); imidazole glycerol-phosphate synthase subunit HisH: hisH (SELR_15130).
6) D-erythro-1-(Imidazol-4-yl)glycerol 3-phosphate <=> 3-(Imidazol-4-yl)-2-oxopropyl phosphate. D-erythro-1-(Imidazol-4-yl)glycerol 3-phosphate <=> 3-(Imidazol-4-yl)-2-oxopropyl phosphate + H2O (R03457, EC 4.2.1.19). Catalysed by imidazoleglycerol-phosphate dehydratase: hisB (SELR_15140).
7) 3-(Imidazol-4-yl)-2-oxopropyl phosphate <=> L-Histidinol phosphate. L-Histidinol phosphate + 2-Oxoglutarate <=> 3-(Imidazol-4-yl)-2-oxopropyl phosphate + L-Glutamate (R03243, EC 2.6.1.9). Catalysed by histidinol-phosphate aminotransferase: hisC (SELR_15150), hisC (SELR_pSRC102500).
8) L-Histidinol phosphate <=> L-Histidinol. L-Histidinol phosphate + H2O <=> L-Histidinol + Orthophosphate (R03013, EC 3.1.3.15). Catalysed by histidinol-phosphatase (PHP family): hisJ (SELR_24820), hisJ (SELR_25510), SELR_pSRC200380.
9) L-Histidinol <=> L-Histidinal. L-Histidinol + NAD+ <=> L-Histidinal + NADH + H+ (R03012, EC 1.1.1.23). Catalysed by histidinol dehydrogenase: hisD (SELR_15160).
10) L-Histidinal <=> L-Histidine. L-Histidinal + H2O + NAD+ <=> L-Histidine + NADH + H+ (R01163, EC 1.1.1.23). Catalysed by histidinol dehydrogenase: hisD.

Glycolysis (Embden-Meyerhof pathway), glucose => pyruvate (module M00001, complete in this genome):
1) alpha-D-Glucose <=> alpha-D-Glucose 6-phosphate. ATP + alpha-D-Glucose <=> ADP + alpha-D-Glucose 6-phosphate (R01786, EC 2.7.1.1). Catalysed by hexokinase: SELR_15840.
2) alpha-D-Glucose 6-phosphate <=> D-Fructose 6-phosphate (R13199, EC 5.3.1.9). Catalysed by glucose-6-phosphate isomerase: pgi (SELR_02590).
3) D-Fructose 6-phosphate <=> D-Fructose 1,6-bisphosphate. ATP + D-Fructose 6-phosphate <=> ADP + D-Fructose 1,6-bisphosphate (R00756, EC 2.7.1.11). Catalysed by 6-phosphofructokinase 1: pfkA (SELR_25610), pfkA (SELR_28140); ATP-dependent phosphofructokinase / diphosphate-dependent phosphofructokinase: SELR_06670.
4) D-Fructose 1,6-bisphosphate <=> Glycerone phosphate + D-Glyceraldehyde 3-phosphate (R01068, EC 4.1.2.13). Catalysed by fructose-bisphosphate aldolase, class II: fba (SELR_11550).
5) Glycerone phosphate <=> D-Glyceraldehyde 3-phosphate. D-Glyceraldehyde 3-phosphate <=> Glycerone phosphate (R01015, EC 5.3.1.1). Catalysed by triosephosphate isomerase (TIM): tpiA (SELR_24170).
6) D-Glyceraldehyde 3-phosphate <=> 3-Phospho-D-glyceroyl phosphate. D-Glyceraldehyde 3-phosphate + Orthophosphate + NAD+ <=> 3-Phospho-D-glyceroyl phosphate + NADH + H+ (R01061, EC 1.2.1.12). Catalysed by glyceraldehyde 3-phosphate dehydrogenase (phosphorylating): gap (SELR_24190).
7) 3-Phospho-D-glyceroyl phosphate <=> 3-Phospho-D-glycerate. ATP + 3-Phospho-D-glycerate <=> ADP + 3-Phospho-D-glyceroyl phosphate (R01512, EC 2.7.2.3). Catalysed by phosphoglycerate kinase: pgk (SELR_24180).
8) 3-Phospho-D-glycerate <=> 2-Phospho-D-glycerate. 2-Phospho-D-glycerate <=> 3-Phospho-D-glycerate (R01518, EC 5.4.2.12). Catalysed by 2,3-bisphosphoglycerate-independent phosphoglycerate mutase: gpmI (SELR_24160).
9) 2-Phospho-D-glycerate <=> Phosphoenolpyruvate. 2-Phospho-D-glycerate <=> Phosphoenolpyruvate + H2O (R00658, EC 4.2.1.11). Catalysed by enolase 1/2/3: eno (SELR_pSRC100040).
10) Phosphoenolpyruvate <=> Pyruvate. ATP + Pyruvate <=> ADP + Phosphoenolpyruvate (R00200, EC 2.7.1.40). Catalysed by pyruvate kinase: pykA (SELR_01230).

Cobalamin biosynthesis, cobyrinate a,c-diamide => cobalamin (module M00122, complete in this genome):
1) Cob(II)yrinate a,c diamide <=> Adenosyl cobyrinate a,c diamide. 2 ATP + 2 Cob(II)yrinate a,c diamide + [Reduced NADPH---hemoprotein reductase] <=> 2 Triphosphate + 2 Adenosyl cobyrinate a,c diamide + [Oxidized NADPH---hemoprotein reductase] (R12184, EC 2.5.1.17). Catalysed by cob(I)alamin adenosyltransferase: cobA (SELR_14470), SELR_16950, SELR_pSRC100390.
2) Adenosyl cobyrinate a,c diamide <=> Adenosyl cobyrinate hexaamide. Adenosyl cobyrinate a,c diamide + 4 L-Glutamine + 4 ATP + 4 H2O <=> Adenosyl cobyrinate hexaamide + 4 L-Glutamate + 4 Orthophosphate + 4 ADP (R05225, EC 6.3.5.10). Catalysed by adenosylcobyric acid synthase: cobQ (SELR_09260).
3) Adenosyl cobyrinate hexaamide <=> Adenosyl cobinamide. ATP + Adenosyl cobyrinate hexaamide + (R)-1-Aminopropan-2-ol <=> ADP + Orthophosphate + Adenosyl cobinamide (R07302, EC 6.3.1.10). Catalysed by adenosylcobinamide-phosphate synthase: chiB (SELR_09270).
4) Adenosyl cobinamide <=> Adenosyl cobinamide phosphate. Adenosyl cobinamide + ATP <=> Adenosyl cobinamide phosphate + ADP (R05221, EC 2.7.1.156). Catalysed by adenosylcobinamide kinase / adenosylcobinamide-phosphate guanylyltransferase: cobU (SELR_09250). Alternatively: Adenosyl cobinamide + GTP <=> Adenosyl cobinamide phosphate + GDP (R06558, EC 2.7.1.156). Catalysed by adenosylcobinamide kinase / adenosylcobinamide-phosphate guanylyltransferase: cobU.
Alternative to steps 3-4: Adenosyl cobyrinate hexaamide <=> Adenosyl cobinamide phosphate. Adenosyl cobyrinate hexaamide + D-1-Aminopropan-2-ol O-phosphate + ATP <=> Adenosyl cobinamide phosphate + ADP + Orthophosphate (R06529, EC 6.3.1.10). Catalysed by adenosylcobinamide-phosphate synthase: chiB.
5) Adenosyl cobinamide phosphate <=> Adenosine-GDP-cobinamide. Adenosyl cobinamide phosphate + GTP <=> Adenosine-GDP-cobinamide + Diphosphate (R05222, EC 2.7.7.62). Catalysed by adenosylcobinamide kinase / adenosylcobinamide-phosphate guanylyltransferase: cobU.
6) New starting compound: Dimethylbenzimidazole <=> N1-(5-Phospho-alpha-D-ribosyl)-5,6-dimethylbenzimidazole. Nicotinate D-ribonucleotide + Dimethylbenzimidazole <=> Nicotinate + N1-(5-Phospho-alpha-D-ribosyl)-5,6-dimethylbenzimidazole + H+ (R04148, EC 2.4.2.21). Catalysed by nicotinate-nucleotide--dimethylbenzimidazole phosphoribosyltransferase: SELR_03070, cobT (SELR_12270).
7) N1-(5-Phospho-alpha-D-ribosyl)-5,6-dimethylbenzimidazole <=> alpha-Ribazole. N1-(5-Phospho-alpha-D-ribosyl)-5,6-dimethylbenzimidazole + H2O <=> alpha-Ribazole + Orthophosphate (R04594, EC 3.1.3.73). Catalysed by alpha-ribazole phosphatase: cobC (SELR_12290), SELR_20680.
8) Adenosine-GDP-cobinamide + alpha-Ribazole <=> Cobamide coenzyme. Cobamide coenzyme + GMP <=> Adenosine-GDP-cobinamide + alpha-Ribazole (R05223, EC 2.7.8.26). Catalysed by adenosylcobinamide-GDP ribazoletransferase: cobS (SELR_09280), cobS (SELR_12280).

Lysine biosynthesis, DAP aminotransferase pathway, aspartate => lysine (module M00527, complete in this genome):
1) L-Aspartate <=> 4-Phospho-L-aspartate. ATP + L-Aspartate <=> ADP + 4-Phospho-L-aspartate (R00480, EC 2.7.2.4). Catalysed by aspartate kinase: SELR_11600.
2) 4-Phospho-L-aspartate <=> L-Aspartate 4-semialdehyde. L-Aspartate 4-semialdehyde + Orthophosphate + NADP+ <=> 4-Phospho-L-aspartate + NADPH + H+ (R02291, EC 1.2.1.11). Catalysed by aspartate-semialdehyde dehydrogenase: asd (SELR_11480).
3) L-Aspartate 4-semialdehyde <=> (2S,4S)-4-Hydroxy-2,3,4,5-tetrahydrodipicolinate. L-Aspartate 4-semialdehyde + Pyruvate <=> (2S,4S)-4-Hydroxy-2,3,4,5-tetrahydrodipicolinate + H2O (R10147, EC 4.3.3.7). Catalysed by 4-hydroxy-tetrahydrodipicolinate synthase: dapA (SELR_20250).
4) (2S,4S)-4-Hydroxy-2,3,4,5-tetrahydrodipicolinate <=> 2,3,4,5-Tetrahydrodipicolinate. 2,3,4,5-Tetrahydrodipicolinate + NAD+ + H2O <=> (2S,4S)-4-Hydroxy-2,3,4,5-tetrahydrodipicolinate + NADH + H+ (R04198, EC 1.17.1.8). Catalysed by 4-hydroxy-tetrahydrodipicolinate reductase: dapB (SELR_11470). Alternatively: 2,3,4,5-Tetrahydrodipicolinate + NADP+ + H2O <=> (2S,4S)-4-Hydroxy-2,3,4,5-tetrahydrodipicolinate + NADPH + H+ (R04199, EC 1.17.1.8). Catalysed by 4-hydroxy-tetrahydrodipicolinate reductase: dapB.
5) 2,3,4,5-Tetrahydrodipicolinate <=> LL-2,6-Diaminoheptanedioate. LL-2,6-Diaminoheptanedioate + 2-Oxoglutarate <=> 2,3,4,5-Tetrahydrodipicolinate + L-Glutamate + H2O (R07613, EC 2.6.1.83). Catalysed by LL-diaminopimelate aminotransferase: dapL (SELR_16200).
6) LL-2,6-Diaminoheptanedioate <=> meso-2,6-Diaminoheptanedioate (R02735, EC 5.1.1.7). Catalysed by diaminopimelate epimerase: dapF (SELR_15760).
7) meso-2,6-Diaminoheptanedioate <=> L-Lysine. meso-2,6-Diaminoheptanedioate <=> L-Lysine + CO2 (R00451, EC 4.1.1.20). Catalysed by diaminopimelate decarboxylase: SELR_17380, lysA (SELR_25540).

Gluconeogenesis, oxaloacetate => fructose-6P (module M00003, complete in this genome):
1) Oxaloacetate <=> Phosphoenolpyruvate. ATP + Oxaloacetate <=> ADP + Phosphoenolpyruvate + CO2 (R00341, EC 4.1.1.49). Catalysed by phosphoenolpyruvate carboxykinase (ATP): pckA (SELR_19570).
2) Phosphoenolpyruvate <=> 2-Phospho-D-glycerate. Reaction R00658 (eno), as in step 9 of module M00001.
3) 2-Phospho-D-glycerate <=> 3-Phospho-D-glycerate. Reaction R01518 (gpmI), as in step 8 of module M00001.
4) 3-Phospho-D-glycerate <=> 3-Phospho-D-glyceroyl phosphate. Reaction R01512 (pgk), as in step 7 of module M00001.
5) 3-Phospho-D-glyceroyl phosphate <=> D-Glyceraldehyde 3-phosphate. Reaction R01061 (gap), as in step 6 of module M00001.
6) D-Glyceraldehyde 3-phosphate <=> Glycerone phosphate. Reaction R01015 (tpiA), as in step 5 of module M00001.
7) Glycerone phosphate + D-Glyceraldehyde 3-phosphate <=> D-Fructose 1,6-bisphosphate. Reaction R01068 (fba), as in step 4 of module M00001.
8) D-Fructose 1,6-bisphosphate <=> D-Fructose 6-phosphate. D-Fructose 1,6-bisphosphate + H2O <=> D-Fructose 6-phosphate + Orthophosphate (R00762, EC 3.1.3.11). Catalysed by fructose-1,6-bisphosphatase III: fbp (SELR_01150).

PreQ1 biosynthesis, GTP => 7-Aminomethyl-7-deazaguanine (module M00988, complete in this genome):
1) GTP <=> Formamidopyrimidine nucleoside triphosphate. GTP + H2O <=> Formamidopyrimidine nucleoside triphosphate (R00428, EC 3.5.4.16). Catalysed by GTP cyclohydrolase IA: folE (SELR_27280); GTP cyclohydrolase IB: SELR_17510.
2) Formamidopyrimidine nucleoside triphosphate <=> 2,5-Diaminopyrimidine nucleoside triphosphate. Formamidopyrimidine nucleoside triphosphate + H2O <=> 2,5-Diaminopyrimidine nucleoside triphosphate + Formate (R05046, EC 3.5.4.16). Catalysed by GTP cyclohydrolase IA: folE; GTP cyclohydrolase IB: SELR_17510.
3) 2,5-Diaminopyrimidine nucleoside triphosphate <=> 2,5-Diamino-6-(5'-triphosphoryl-3',4'-trihydroxy-2'-oxopentyl)-amino-4-oxopyrimidine (R05048, EC 3.5.4.16). Catalysed by GTP cyclohydrolase IA: folE; GTP cyclohydrolase IB: SELR_17510.
4) 2,5-Diamino-6-(5'-triphosphoryl-3',4'-trihydroxy-2'-oxopentyl)-amino-4-oxopyrimidine <=> 7,8-Dihydroneopterin 3'-triphosphate. 7,8-Dihydroneopterin 3'-triphosphate + H2O <=> 2,5-Diamino-6-(5'-triphosphoryl-3',4'-trihydroxy-2'-oxopentyl)-amino-4-oxopyrimidine (R04639, EC 3.5.4.16). Catalysed by GTP cyclohydrolase IA: folE; GTP cyclohydrolase IB: SELR_17510.
5) 7,8-Dihydroneopterin 3'-triphosphate <=> 6-Carboxy-5,6,7,8-tetrahydropterin. 7,8-Dihydroneopterin 3'-triphosphate + H2O <=> 6-Carboxy-5,6,7,8-tetrahydropterin + Acetaldehyde + Triphosphate (R09959, EC 4.1.2.50). Catalysed by 6-pyruvoyltetrahydropterin/6-carboxytetrahydropterin synthase: SELR_20810.
6) 6-Carboxy-5,6,7,8-tetrahydropterin <=> 7-Carboxy-7-carbaguanine. 6-Carboxy-5,6,7,8-tetrahydropterin <=> 7-Carboxy-7-carbaguanine + Ammonia (R10002, EC 4.3.99.3). Catalysed by 7-carboxy-7-deazaguanine synthase: SELR_20800.
7) 7-Carboxy-7-carbaguanine <=> 7-Cyano-7-carbaguanine. 2 ATP + Ammonia + 7-Carboxy-7-carbaguanine <=> 2 AMP + 2 Diphosphate + 7-Cyano-7-carbaguanine (R09978, EC 6.3.4.20). Catalysed by 7-cyano-7-deazaguanine synthase: queC (SELR_17520).
8) 7-Cyano-7-carbaguanine <=> 7-Aminomethyl-7-carbaguanine. 7-Aminomethyl-7-carbaguanine + 2 NADP+ <=> 7-Cyano-7-carbaguanine + 2 NADPH + 2 H+ (R07605, EC 1.7.1.13). Catalysed by 7-cyano-7-deazaguanine reductase: queF (SELR_05200).

UDP-MurNAc biosynthesis, Fru-6P => UDP-MurNAc (module M00995, complete in this genome):
1) D-Fructose 6-phosphate <=> D-Glucosamine 6-phosphate. L-Glutamine + D-Fructose 6-phosphate <=> L-Glutamate + D-Glucosamine 6-phosphate (R00768, EC 2.6.1.16). Catalysed by glutamine---fructose-6-phosphate transaminase (isomerizing): glmS (SELR_06800).
2) D-Glucosamine 6-phosphate <=> alpha-D-Glucosamine 1-phosphate. alpha-D-Glucosamine 1-phosphate <=> D-Glucosamine 6-phosphate (R02060, EC 5.4.2.10). Catalysed by phosphoglucosamine mutase: glmM (SELR_08940).
3) alpha-D-Glucosamine 1-phosphate <=> N-Acetyl-alpha-D-glucosamine 1-phosphate. Acetyl-CoA + alpha-D-Glucosamine 1-phosphate <=> CoA + N-Acetyl-alpha-D-glucosamine 1-phosphate (R05332, EC 2.3.1.157). Catalysed by bifunctional UDP-N-acetylglucosamine pyrophosphorylase / glucosamine-1-phosphate N-acetyltransferase: glmU (SELR_18930).
4) N-Acetyl-alpha-D-glucosamine 1-phosphate <=> UDP-N-acetyl-alpha-D-glucosamine. UTP + N-Acetyl-alpha-D-glucosamine 1-phosphate <=> Diphosphate + UDP-N-acetyl-alpha-D-glucosamine (R00416, EC 2.7.7.23). Catalysed by bifunctional UDP-N-acetylglucosamine pyrophosphorylase / glucosamine-1-phosphate N-acetyltransferase: glmU.
5) UDP-N-acetyl-alpha-D-glucosamine <=> UDP-N-acetyl-3-(1-carboxyvinyl)-D-glucosamine. Phosphoenolpyruvate + UDP-N-acetyl-alpha-D-glucosamine <=> UDP-N-acetyl-3-(1-carboxyvinyl)-D-glucosamine + Orthophosphate (R00660, EC 2.5.1.7). Catalysed by UDP-N-acetylglucosamine 1-carboxyvinyltransferase: murA (SELR_01630).
6) UDP-N-acetyl-3-(1-carboxyvinyl)-D-glucosamine <=> UDP-N-acetylmuramate. UDP-N-acetylmuramate + NAD+ <=> UDP-N-acetyl-3-(1-carboxyvinyl)-D-glucosamine + NADH + H+ (R03191, EC 1.3.1.98). Catalysed by UDP-N-acetylmuramate dehydrogenase: murB (SELR_11940). Alternatively: UDP-N-acetylmuramate + NADP+ <=> UDP-N-acetyl-3-(1-carboxyvinyl)-D-glucosamine + NADPH + H+ (R03192, EC 1.3.1.98). Catalysed by UDP-N-acetylmuramate dehydrogenase: murB.

Tryptophan biosynthesis, chorismate => tryptophan (module M00023, complete in this genome):
1) Chorismate <=> Anthranilate. Chorismate + Ammonia <=> Anthranilate + Pyruvate + H2O (R00985, EC 4.1.3.27). Catalysed by anthranilate synthase component I: trpE (SELR_10140); anthranilate synthase component II: trpG (SELR_10150). Alternatively: Chorismate + L-Glutamine <=> Anthranilate + Pyruvate + L-Glutamate (R00986, EC 4.1.3.27). Catalysed by anthranilate synthase component I: trpE; anthranilate synthase component II: trpG.
2) Anthranilate <=> N-(5-Phospho-D-ribosyl)anthranilate. N-(5-Phospho-D-ribosyl)anthranilate + Diphosphate <=> Anthranilate + 5-Phospho-alpha-D-ribose 1-diphosphate (R01073, EC 2.4.2.18). Catalysed by anthranilate phosphoribosyltransferase: trpD (SELR_09990).
3) N-(5-Phospho-D-ribosyl)anthranilate <=> 1-(2-Carboxyphenylamino)-1-deoxy-D-ribulose 5-phosphate (R03509, EC 5.3.1.24). Catalysed by phosphoribosylanthranilate isomerase: trpF (SELR_18720).
4) 1-(2-Carboxyphenylamino)-1-deoxy-D-ribulose 5-phosphate <=> Indoleglycerol phosphate. 1-(2-Carboxyphenylamino)-1-deoxy-D-ribulose 5-phosphate <=> Indoleglycerol phosphate + CO2 + H2O (R03508, EC 4.1.1.48). Catalysed by indole-3-glycerol phosphate synthase: trpC (SELR_10000).
5) Indoleglycerol phosphate <=> L-Tryptophan. L-Serine + Indoleglycerol phosphate <=> L-Tryptophan + D-Glyceraldehyde 3-phosphate + H2O (R02722, EC 4.2.1.20). Catalysed by tryptophan synthase alpha chain: trpA (SELR_10020); tryptophan synthase beta chain: trpB (SELR_10010).

Citrate cycle, second carbon oxidation, 2-oxoglutarate => oxaloacetate (module M00011, complete in this genome):
1) 2-Oxoglutarate + Enzyme N6-(lipoyl)lysine => [Dihydrolipoyllysine-residue succinyltransferase] S-succinyldihydrolipoyllysine. Reaction R00621 then R03316 or R01700. No gene is listed for this step.
2) [Dihydrolipoyllysine-residue succinyltransferase] S-succinyldihydrolipoyllysine => Succinyl-CoA + Enzyme N6-(dihydrolipoyl)lysine. Reaction R02570. No gene is listed for this step.
